# Degradation of aromatic compounds - Komagataeibacter sucrofermentans
KEGG pathway ksu01220
Organism: Komagataeibacter sucrofermentans (Prokaryotes > Bacteria > Alphaproteobacteria > Komagataeibacter)
Derived from the reference map by orthology, which does not show that the pathway is active here.
Class: Pathway map

Microorganisms are known to be capable of degrading diverse chemical substances including man-made chemicals in the environment that are mostly aromatic compounds. This diagram illustrates combination patterns of reaction modules for biodegradation of aromatic compounds, consisting of three main types of ring dihydroxylation modules, followed by meta- or ortho-cleavage modules, together with an optional preprocessing module for converting methyl group to carboxyl group on the aromatic ring.

## Reactions
  trans-Cinnamate => cis-3-(3-Carboxyethenyl)-3,5-cyclohexadiene-1,2-diol. trans-Cinnamate + Oxygen + NADH + H+ <=> cis-3-(3-Carboxyethenyl)-3,5-cyclohexadiene-1,2-diol + NAD+ (R06783, EC 1.14.12.19). Catalysed by 3-phenylpropionate/trans-cinnamate dioxygenase ferredoxin reductase component: ACM0P6_15590.
  epsilon-Caprolactone => 6-Hydroxyhexanoic acid. epsilon-Caprolactone + H2O <=> 6-Hydroxyhexanoic acid (R03751, EC 3.1.1.17). Catalysed by gluconolactonase: ACM0P6_08840, ACM0P6_15625.
  Phenylpropanoate => cis-3-(Carboxy-ethyl)-3,5-cyclo-hexadiene-1,2-diol. Phenylpropanoate + Oxygen + NADH + H+ <=> cis-3-(Carboxy-ethyl)-3,5-cyclo-hexadiene-1,2-diol + NAD+ (R06782, EC 1.14.12.19). Catalysed by 3-phenylpropionate/trans-cinnamate dioxygenase ferredoxin reductase component: ACM0P6_15590.
  1-Hydroxymethylnaphthalene => 1-Naphthaldehyde. 1-Hydroxymethylnaphthalene + NAD+ <=> 1-Naphthaldehyde + NADH + H+ (R06917, EC 1.1.1.1). Catalysed by S-(hydroxymethyl)glutathione dehydrogenase / alcohol dehydrogenase: ACM0P6_00650, ACM0P6_03830, ACM0P6_16130; alcohol dehydrogenase, propanol-preferring: adhP (ACM0P6_04305), ACM0P6_11220.
  (2-Naphthyl)methanol => 2-Naphthaldehyde. (2-Naphthyl)methanol + NAD+ <=> 2-Naphthaldehyde + NADH + H+ (R06927, EC 1.1.1.1). Catalysed by S-(hydroxymethyl)glutathione dehydrogenase / alcohol dehydrogenase: ACM0P6_00650, ACM0P6_03830, ACM0P6_16130; alcohol dehydrogenase, propanol-preferring: adhP, ACM0P6_11220.
